Ubiquinone and other terpenoid-quinone biosynthesis in Dialister sp. CAG:357
Subsystem of 1262869.0 (lanl/friendlyNets), a genome-scale metabolic model of Dialister sp. CAG:357. It holds 11 reactions and 8 genes.
The model file names no subsystems; reactions are grouped by the subsystem or pathway that their identifiers have in BiGG, VMH, KEGG or MetaCyc, so a group may be only a fragment of its pathway.

1. L-Tyrosine:2-oxoglutarate aminotransferase, EC 2.6.1.1, 2.6.1.5, 2.6.1.57
   2-Oxoglutarate + L-Tyrosine ⇌ L-Glutamate + p-hydroxyphenylpyruvate  (cytosol)
   Genes: CDD80630.1 or CDD80523.1 or CDD81097.1 or CDD80523.1 or CDD81097.1 or CDD78900.1 or CDD81097.1 or CDD80523.1 or CDD80953.1 or CDD81181.1

2. chorismate pyruvate-lyase (4-hydroxybenzoate-forming), EC 4.1.3.40
   Chorismate → 4-Hydroxybenzoate + Pyruvate  (cytosol)

3. all-trans-octaprenyl-diphosphate:4-hydroxybenzoate 3-octaprenyltransferase, EC 2.5.1.-, 2.5.1.39
   4-Hydroxybenzoate + Farnesylfarnesylgeraniol → 3-Octaprenyl-4-hydroxybenzoate + PPi + H+  (cytosol)

4. Chorismate hydroxymutase, EC 5.4.4.2, 5.4.99.6
   Chorismate → Isochorismate  (cytosol)

5. 2-succinyl-5-enolpyruvyl-6-hydroxy-3-cyclohexene-1-carboxylate synthase, EC 2.2.1.9
   Isochorismate + 2-Oxoglutarate + H+ → CO2 + 2-Succinyl-5-enolpyruvyl-6-hydroxy-3-cyclohexene-1-carboxylate  (cytosol)

6. 2-succinyl-6-hydroxy-2,4-cyclohexadiene-1-carboxylate synthase, EC 4.2.99.20
   2-Succinyl-5-enolpyruvyl-6-hydroxy-3-cyclohexene-1-carboxylate → Pyruvate + SHCHC  (cytosol)

7. (1R,6R)-6-hydroxy-2-succinylcyclohexa-2,4-diene-1-carboxylate hydrolyase (2-succinylbenzoate-forming), EC 4.2.1.113
   SHCHC → Succinylbenzoate + H2O  (cytosol)
   Genes: CDD80419.1 or CDD80421.1

8. O-Succinylbenzoate:CoA ligase (AMP-forming), EC 6.2.1.26
   ATP + CoA + Succinylbenzoate → PPi + AMP + H+ + Succinylbenzoyl-CoA  (cytosol)

9. rxn03396, EC 1.14.13.-
   2-Octaprenyl-6-methoxyphenol + NADPH + O2 → H2O + NADP + H+ + 2-Octaprenyl-6-methoxy-1,4-benzoquinone  (cytosol)

10. rxn03397_c0, EC 2.1.1.201
   2-Octaprenyl-6-methoxy-1,4-benzoquinone + S-Adenosyl-L-methionine → 2-Octaprenyl-3-methyl-6-methoxy-1,4-benzoquinone + S-Adenosyl-homocysteine + H+  (cytosol)

11. 2-Octaprenyl-3-methyl-6-methoxy-1,4-benzoquinone ,NADPH2:oxygen oxidoreductase, EC 1.14.13.-
   NADPH + O2 + H+ + 2-Octaprenyl-3-methyl-6-methoxy-1,4-benzoquinone → 2-Octaprenyl-3-methyl-5-hydroxy-6-methoxy-1,4-benzoquinone + H2O + NADP  (cytosol)

Genes: CDD80630.1, CDD80523.1, CDD81097.1, CDD78900.1, CDD80953.1, CDD81181.1, CDD80419.1, CDD80421.1